Cardiolipin Biosynthesis CL(i-12:0/a-15:0/a-21:0/i-20:0)[rac] (SMP0362727)

Organism: Homo sapiens
Category: Metabolite Pathway / Metabolic

Reactions among these elements
1. Dihydroxyacetone phosphate + NADH => Glycerol 3-phosphate + NAD; catalysed by Glycerol-3-phosphate dehydrogenase [NAD(+)], cytoplasmic (GPD1)
2. Isododecanoyl-CoA + Glycerol 3-phosphate => Coenzyme A + LysoPA(i-12:0/0:0); catalysed by Glycerol-3-phosphate acyltransferase (GPAM)
3. LysoPA(i-12:0/0:0) + Anteisopentadecanoyl-CoA => PA(i-12:0/a-15:0) + Coenzyme A; catalysed by 1-Acyl-sn-glycerol-3-phosphate acyltransferase epsilon (AGPAT5)
4. Cytidine triphosphate + PA(i-12:0/a-15:0) => Pyrophosphate + CDP-DG(i-12:0/a-15:0); catalysed by Phosphatidate cytidylyltransferase 2 (CDS2)
5. CDP-DG(i-12:0/a-15:0) + Glycerol 3-phosphate => PGP(i-12:0/a-15:0) + Cytidine monophosphate; catalysed by CDP-diacylglycerol--glycerol-3-phosphate 3-phosphatidyltransferase, mitochondrial (PGS1)

Proteins
Glycerol-3-phosphate dehydrogenase [NAD(+)], cytoplasmic (GPD1, P21695); 1-Acyl-sn-glycerol-3-phosphate acyltransferase epsilon (AGPAT5, Q9NUQ2); Phosphatidate cytidylyltransferase 2 (CDS2, O95674); CDP-diacylglycerol--glycerol-3-phosphate 3-phosphatidyltransferase, mitochondrial (PGS1, Q32NB8); Phosphatidylglycerophosphatase and protein-tyrosine phosphatase 1 (PTPMT1, Q8WUK0); Cardiolipin synthase (CRLS1, Q9UJA2); Glycerol-3-phosphate acyltransferase

Genes in the diagram
GPAM

Metabolites
Anteisopentadecanoyl-CoA; CDP-DG(a-21:0/i-20:0); CDP-DG(i-12:0/a-15:0); Coenzyme A; Cytidine monophosphate; Cytidine triphosphate; Dihydroxyacetone phosphate; Glycerol 3-phosphate; Hydrogen Ion; Isododecanoyl-CoA; LysoPA(i-12:0/0:0); NAD; NADH; PA(i-12:0/a-15:0); PG(16:0/16:0); PGP(i-12:0/a-15:0); Phosphate; Pyrophosphate; Water

Description
Cardiolipin (CL) is an important component of the inner mitochondrial membrane where it constitutes about 20% of the total lipid composition. It is essential for the optimal function of numerous enzymes that are involved in mitochondrial energy metabolism (Wikipedia). Cardiolipin biosynthesis occurs mainly in the mitochondria, but there also exists an alternative synthesis route for CDP-diacylglycerol that takes place in the endoplasmic reticulum. This second route may supplement this pathway. All membrane-localized enzymes are coloured dark green in the image. First, dihydroxyacetone phosphate (or glycerone phosphate) from glycolysis is used by the cytosolic enzyme glycerol-3-phosphate dehydrogenase [NAD(+)] to synthesize sn-glycerol 3-phosphate. Second, the mitochondrial outer membrane enzyme glycerol-3-phosphate acyltransferase esterifies an acyl-group to the sn-1 position of sn-glycerol 3-phosphate to form 1-acyl-sn-glycerol 3-phosphate (lysophosphatidic acid or LPA). Third, the enzyme 1-acyl-sn-glycerol-3-phosphate acyltransferase converts LPA into phosphatidic acid (PA or 1,2-diacyl-sn-glycerol 3-phosphate) by esterifying an acyl-group to the sn-2 position of the glycerol backbone. PA is then transferred to the inner mitochondrial membrane to continue cardiolipin synthesis. Fourth, magnesium-dependent phosphatidate cytidylyltransferase catalyzes the conversion of PA into CDP-diacylglycerol. Fifth, CDP-diacylglycerol--glycerol-3-phosphate 3-phosphatidyltransferase synthesizes phosphatidylglycerophosphate (PGP). Sixth, phosphatidylglycerophosphatase and protein-tyrosine phosphatase dephosphorylates PGP to form phosphatidylglycerol (PG). Last, cardiolipin synthase catalyzes the synthesis of cardiolipin by transferring a phosphatidyl group from a second CDP-diacylglycerol to PG. It requires a divalent metal cation cofactor.

References
PMID 16678169, PMID 21173190, PMID 22409430, PMID 18238778, PMID 24549054, PMID 7772607, PMID 14702039, PMID 17974005